Mycolic acid biosynthesis - Yersinia pseudotuberculosis MD67
KEGG pathway ypu00074
Organism: Yersinia pseudotuberculosis MD67 (Prokaryotes > Bacteria > Enterobacteria > Yersinia)
Derived from the reference map by orthology, which does not show that the pathway is active here.
Class: Metabolism > Lipid metabolism

[Reactions]
Malonyl-CoA + Acyl-carrier protein => Malonyl-[acyl-carrier protein]. Malonyl-CoA + Acyl-carrier protein <=> CoA + Malonyl-[acyl-carrier protein] (R01626, EC 2.3.1.39). Catalysed by [acyl-carrier-protein] S-malonyltransferase: fabD (BZ21_1766), pksC (BZ21_817).
Apo-[acyl-carrier protein] => Acyl-carrier protein. CoA + Apo-[acyl-carrier protein] <=> Adenosine 3',5'-bisphosphate + Acyl-carrier protein (R01625, EC 2.7.8.7). Catalysed by holo-[acyl-carrier protein] synthase: acpS (BZ21_2187); enterobactin synthetase component D / holo-[acyl-carrier protein] synthase: BZ21_952.

[Other genes on the map]
acpP (BZ21_1764): acyl carrier protein [K02078]
